GCF_019130895.1 (pascalaldo/bigg_models_data): PHAs Metabolism
Organism: an organism or community that the file does not name
4 reactions.
The model file names no subsystems; reactions are grouped by the subsystem or pathway that their identifiers have in BiGG, VMH, KEGG or MetaCyc, so a group may be only a fragment of its pathway.

reaction | equation | compartment | EC | gene rule | PMID
ACSPHAC101: R 3 Hydroxyacid Acyl CoA Synthetase  C101 | 3 Hydroxy 4Z decenic acid + ATP + CoA → 3 Hydroxy 4Z decenoyl CoA + AMP + Diphosphate | cytosol | - | - | -
RECOAH26: 3 hydroxyacyl Coa dehydratase   R  3 hydroxy  4Z  decenyl CoA | 3 Hydroxy 4Z decenoyl CoA ⇌ 2 trans 4 cis decadienoyl CoA + H2O | cytosol | - | - | -
RHACOAR120: R  Hydroxyacyl CoANADP oxidoreductase | 3-Oxododecanoyl-CoA + H+ + NADPH ⇌ (R)-3-Hydroxydodecanoyl-CoA + NADP+ | cytosol | - | - | -
RHACOAE120: R hydroxy acyl CoA thioesterase  C120 | (R)-3-Hydroxydodecanoyl-CoA + H2O → 3 Hydroxydodecanoic acid + CoA + H+ | cytosol | - | - | -